One subsystem of AGORA2 Escherichia coli PA22, a genome-scale metabolic model of Escherichia coli PA22, version 2.01: 14 reactions and 14 genes.

1. 4-amino-5-hydroxymethyl-2-methylpyrimidine synthetase
   5-amino-1-(5-phospho-D-ribosyl)imidazole + H2O -> 4-Amino-5-hydroxymethyl-2-methylpyrimidine + glycolaldehyde + 0.5 O2 + phosphate  (cytosol)
   Genes: ECPA22_RS01240

2. hydroxymethylpyrimidine kinase (ATP), EC 2.7.1.49
   4-Amino-5-hydroxymethyl-2-methylpyrimidine + ATP -> 4-Amino-2-methyl-5-phosphomethylpyrimidine + ADP + H+  (cytosol)
   Genes: ECPA22_RS11950

3. phosphomethylpyrimidine kinase, EC 2.7.4.7
   4-Amino-2-methyl-5-phosphomethylpyrimidine + ATP -> 2-Methyl-4-amino-5-hydroxymethylpyrimidine diphosphate + ADP  (cytosol)
   Genes: 1005497.3.2986_18.peg

4. thiamine-phosphate diphosphorylase, EC 2.5.1.3
   2-Methyl-4-amino-5-hydroxymethylpyrimidine diphosphate + 4-Methyl-5-(2-phosphoethyl)-thiazole + H+ -> Diphosphate + Thiamin monophosphate  (cytosol)
   Genes: ECPA22_RS01245

5. Thiamin Phosphatase, EC 3.1.3.1, 3.1.3.100, 3.1.3.2
   H2O + Thiamin monophosphate -> phosphate + Thiamin  (cytosol)

6. thiamine kinase, EC 2.7.1.89
   ATP + Thiamin -> ADP + H+ + Thiamin monophosphate  (cytosol)
   Genes: ECPA22_RS18040

7. thiamine-phosphate kinase, EC 2.7.4.16
   ATP + Thiamin monophosphate -> ADP + Thiamine diphosphate  (cytosol)
   Genes: ECPA22_RS21940

8. Thiamine-phosphate diphosphorylase
   2-Methyl-4-amino-5-hydroxymethylpyrimidine diphosphate + 4-Methyl-5-[2-(phosphonooxy)ethyl]-1,3-thiazole-2-carboxylate + 2 H+ <-> CO2 + Diphosphate + Thiamin monophosphate  (cytosol)
   Genes: 1005497.3.5317_5.peg

9. 4-amino-2-methyl-5-phosphomethylpyrimidine synthetase
   5-amino-1-(5-phospho-D-ribosyl)imidazole + H2O + NAD+ -> 4-Amino-2-methyl-5-phosphomethylpyrimidine + 2 Formate + 3 H+ + NADH  (cytosol)

10. 4-amino-2-methyl-5-phosphomethylpyrimidine synthetase
   5-amino-1-(5-phospho-D-ribosyl)imidazole + S-Adenosyl-L-methionine -> 4-Amino-2-methyl-5-phosphomethylpyrimidine + carbon monoxide + 5-Deoxyadenosine + Formate + 2 H+ + L-methionine  (cytosol)
   Genes: 1005497.3.5318_16.peg

11. hydroxyethylthiazole kinase, EC 2.7.1.50
   4-Methyl-5-(2-hydroxyethyl)-thiazole + ATP -> 4-Methyl-5-(2-phosphoethyl)-thiazole + ADP + H+  (cytosol)
   Genes: ECPA22_RS11945

12. tRNA uracil 4-sulfurtransferase
   Adenylyl-[ThiS protein] + S-sulfanylcysteine-[IscS protein] + NADPH <-> AMP + HS-[IscS protein] + NADP+ + Thiocarboxy-[ThiS protein]  (cytosol)
   Genes: 1005497.3.694_15.peg

13. Thiazole synthase
   1-deoxy-D-xylulose 5-phosphate + Iminoglycine + Thiocarboxy-[ThiS protein] <-> 2-[(2R,5Z)-2-Carboxy-4-methylthiazol-5(2H)-ylidene]ethyl phosphate + 2 H2O + H+ + [ThiS protein]  (cytosol)
   Genes: 1005497.3.5314.peg

14. thiazole phosphate synthesis
   ATP + L-cysteine + 1-deoxy-D-xylulose 5-phosphate + L-tyrosine -> 4-Hydroxy-benzyl alcohol + 4-Methyl-5-(2-phosphoethyl)-thiazole + L-alanine + AMP + CO2 + H2O + H+ + Diphosphate  (cytosol)
   Genes: ECPA22_RS01255 and unknown gene and ECPA22_RS01250 and ECPA22_RS01260 and unknown genes

Genes: ECPA22_RS01240, 1005497.3.5318_16.peg, 1005497.3.5314.peg, ECPA22_RS11945, ECPA22_RS11950, 1005497.3.2986_18.peg, 1005497.3.694_15.peg, ECPA22_RS01255, ECPA22_RS01250, ECPA22_RS01260, ECPA22_RS18040, ECPA22_RS21940, ECPA22_RS01245, 1005497.3.5317_5.peg

Subsystem: Thiamine metabolism